One subsystem of 1549858.0 (lanl/friendlyNets), a genome-scale metabolic model of Sphingomonas taxi: 6 reactions and 12 genes.
The model file names no subsystems; reactions are grouped by the subsystem or pathway that their identifiers have in BiGG, VMH, KEGG or MetaCyc, so a group may be only a fragment of its pathway.

1. gamma-L-Glutamyl-L-cysteine:glycine ligase (ADP-forming), EC 6.3.2.3
   ATP + Glycine + gamma-Glutamylcysteine → ADP + Phosphate + GSH + H+  (cytosol)
   Genes: AIT06685.1

2. Glutathione:hydrogen-peroxide oxidoreductase, EC 1.11.1.9
   H2O2 + 2 GSH → Oxidized glutathione + 2 H2O  (cytosol)
   Genes: AIT05743.1

3. glutathione:NADP+ oxidoreductase, EC 1.6.4.2, 1.8.1.7
   NADP + 2 GSH ⇌ NADPH + H+ + Oxidized glutathione  (cytosol)
   Genes: AIT06847.1

4. glutathione gamma-glutamylaminopeptidase, EC 2.3.2.2, 3.4.19.13
   H2O + GSH ⇌ L-Glutamate + Cys-Gly  (cytosol)
   Genes: AIT08081.1

5. L-Glutamate:L-cysteine gamma-ligase (ADP-forming), EC 6.3.2.2
   L-Glutamate + L-Cysteine + ATP → ADP + Phosphate + H+ + gamma-Glutamylcysteine  (cytosol)
   Genes: AIT05586.1

6. L-cysteinylglycine dipeptidase, EC 3.4.11.1, 3.4.11.2, 3.4.11.23
   H2O + Cys-Gly ⇌ Glycine + L-Cysteine  (cytosol)
   Genes: AIT07548.1 or AIT07548.1 or AIT05841.1 or AIT06239.1 or AIT07440.1 or AIT06048.1 or AIT08441.1 or AIT05533.1

Subsystem: Glutathione metabolism